long chain fatty acid ester synthesis (engineered) in an organism or community that the file does not name
Subsystem of GCA_001025215.1 (dienerlab/2026_strain_course), a genome-scale metabolic model of an organism or community that the file does not name. It holds 35 reactions and 5 genes.

1. pyruvate:thiamin diphosphate acetaldehydetransferase (decarboxylating) (rxn00011_c0), EC 2.2.1.6
   H+ + Pyruvate + TPP => CO2 + 2-Hydroxyethyl-ThPP  (cytosol)
   Genes: AP012330_1_219

2. Butanoate:CoA ligase (AMP-forming) (rxn00873_c0), EC 6.2.1.2, 6.2.1.3
   ATP + CoA + Butyrate => PPi + H+ + AMP + Butyryl-CoA  (cytosol)
   Genes: AP012330_1_1550 or AP012330_1_813 or AP012330_1_875 or AP012330_1_995

3. Palmitate:CoA ligase (AMP-forming) (rxn00947_c0), EC 6.2.1.2, 6.2.1.3
   ATP + CoA + Palmitate => PPi + H+ + AMP + Palmitoyl-CoA  (cytosol)
   Genes: AP012330_1_1550 or AP012330_1_813 or AP012330_1_875 or AP012330_1_995

4. FACOAL140(ISO) (rxn05247_c0), EC 6.2.1.2, 6.2.1.3
   ATP + CoA + fa1 => PPi + AMP + fa1coa  (cytosol)
   Genes: AP012330_1_1550 or AP012330_1_813 or AP012330_1_875 or AP012330_1_995

5. FACOAL150(anteiso) (rxn05248_c0), EC 6.2.1.2, 6.2.1.3
   ATP + CoA + fa4 => PPi + AMP + fa4coa  (cytosol)
   Genes: AP012330_1_1550 or AP012330_1_813 or AP012330_1_875 or AP012330_1_995

6. FACOAL150(ISO) (rxn05249_c0), EC 6.2.1.2, 6.2.1.3
   ATP + CoA + fa3 => PPi + AMP + fa3coa  (cytosol)
   Genes: AP012330_1_1550 or AP012330_1_813 or AP012330_1_875 or AP012330_1_995

7. FACOAL160(ISO) (rxn05250_c0), EC 6.2.1.2, 6.2.1.3
   ATP + CoA + fa6 => PPi + AMP + fa6coa  (cytosol)
   Genes: AP012330_1_1550 or AP012330_1_813 or AP012330_1_875 or AP012330_1_995

8. FACOAL170(anteiso) (rxn05251_c0), EC 6.2.1.2, 6.2.1.3
   ATP + CoA + fa12 => PPi + AMP + fa12coa  (cytosol)
   Genes: AP012330_1_1550 or AP012330_1_813 or AP012330_1_875 or AP012330_1_995

9. FACOAL170(ISO) (rxn05252_c0), EC 6.2.1.2, 6.2.1.3
   ATP + CoA + fa11 => PPi + AMP + fa11coa  (cytosol)
   Genes: AP012330_1_1550 or AP012330_1_813 or AP012330_1_875 or AP012330_1_995

10. acyl-coenzyme A ligase (rxn05736_c0), EC 6.2.1.2, 6.2.1.3
   ATP + CoA + Myristic acid => PPi + H+ + AMP + Myristoyl-CoA  (cytosol)
   Genes: AP012330_1_1550 or AP012330_1_813 or AP012330_1_875 or AP012330_1_995

11. fatty-acid-CoA ligase (decanoate transport via vectoral Co-A coupling) (rxn08448_c0), EC 6.2.1.2, 6.2.1.3
   ATP [cytosol] + CoA [cytosol] + H+ [extracellular space] + Decanoate [extracellular space] => PPi [cytosol] + 2 H+ [cytosol] + AMP [cytosol] + Decanoyl-CoA [cytosol]
   Genes: AP012330_1_1550 or AP012330_1_813 or AP012330_1_875 or AP012330_1_995

12. fatty-acid-CoA ligase (dodecanoate transport via vectoral Co-A coupling) (rxn08449_c0), EC 6.2.1.2, 6.2.1.3
   ATP [cytosol] + CoA [cytosol] + H+ [extracellular space] + ddca [extracellular space] => PPi [cytosol] + 2 H+ [cytosol] + AMP [cytosol] + Lauroyl-CoA [cytosol]
   Genes: AP012330_1_1550 or AP012330_1_813 or AP012330_1_875 or AP012330_1_995

13. fatty-acid-CoA ligase (tetradecanoate transport via vectoral Co-A coupling) (rxn08450_c0), EC 6.2.1.2, 6.2.1.3
   ATP [cytosol] + CoA [cytosol] + H+ [extracellular space] + Myristic acid [extracellular space] => PPi [cytosol] + 2 H+ [cytosol] + AMP [cytosol] + Myristoyl-CoA [cytosol]
   Genes: AP012330_1_1550 or AP012330_1_813 or AP012330_1_875 or AP012330_1_995

14. fatty-acid-CoA ligase (tetradecenoate transport via vectoral Co-A coupling) (rxn08451_c0), EC 6.2.1.2, 6.2.1.3
   ATP [cytosol] + CoA [cytosol] + H+ [extracellular space] + tetradecenoate [extracellular space] => PPi [cytosol] + H+ [cytosol] + AMP [cytosol] + Tetradecenoyl-CoA [cytosol]
   Genes: AP012330_1_1550 or AP012330_1_813 or AP012330_1_875 or AP012330_1_995

15. fatty-acid-CoA ligase (hexadecanoate transport via vectoral Co-A coupling) (rxn08452_c0), EC 6.2.1.2, 6.2.1.3
   ATP [cytosol] + CoA [cytosol] + H+ [extracellular space] + Palmitate [extracellular space] => PPi [cytosol] + 2 H+ [cytosol] + AMP [cytosol] + Palmitoyl-CoA [cytosol]
   Genes: AP012330_1_1550 or AP012330_1_813 or AP012330_1_875 or AP012330_1_995

16. fatty-acid-CoA ligase (hexadecenoate transport via vectoral Co-A coupling) (rxn08453_c0), EC 6.2.1.2, 6.2.1.3
   ATP [cytosol] + CoA [cytosol] + H+ [extracellular space] + hexadecenoate [extracellular space] => PPi [cytosol] + H+ [cytosol] + AMP [cytosol] + Hexadecenoyl-CoA [cytosol]
   Genes: AP012330_1_1550 or AP012330_1_813 or AP012330_1_875 or AP012330_1_995

17. fatty-acid-CoA ligase (octadecanoate transport via vectoral Co-A coupling) (rxn08454_c0), EC 6.2.1.2, 6.2.1.3
   ATP [cytosol] + CoA [cytosol] + H+ [extracellular space] + ocdca [extracellular space] => PPi [cytosol] + 2 H+ [cytosol] + AMP [cytosol] + strcoa [cytosol]
   Genes: AP012330_1_1550 or AP012330_1_813 or AP012330_1_875 or AP012330_1_995

18. fatty-acid-CoA ligase (octadecenoate transport via vectoral Co-A coupling) (rxn08455_c0), EC 6.2.1.2, 6.2.1.3
   ATP [cytosol] + CoA [cytosol] + H+ [extracellular space] + octadecenoate [extracellular space] => PPi [cytosol] + H+ [cytosol] + AMP [cytosol] + Octadecenoyl-CoA [cytosol]
   Genes: AP012330_1_1550 or AP012330_1_813 or AP012330_1_875 or AP012330_1_995

19. fatty-acid-CoA ligase (hexanoate transport via vectoral Co-A coupling) (rxn08456_c0), EC 6.2.1.2, 6.2.1.3
   ATP [cytosol] + CoA [cytosol] + H+ [extracellular space] + Hexanoate [extracellular space] => PPi [cytosol] + 2 H+ [cytosol] + AMP [cytosol] + Hexanoyl-CoA [cytosol]
   Genes: AP012330_1_1550 or AP012330_1_813 or AP012330_1_875 or AP012330_1_995

20. fatty-acid-CoA ligase (octanoate transport via vectoral Co-A coupling) (rxn08457_c0), EC 6.2.1.2, 6.2.1.3
   ATP [cytosol] + CoA [cytosol] + H+ [extracellular space] + octanoate [extracellular space] => PPi [cytosol] + 2 H+ [cytosol] + AMP [cytosol] + Octanoyl-CoA [cytosol]
   Genes: AP012330_1_1550 or AP012330_1_813 or AP012330_1_875 or AP012330_1_995

21. octanoyl-CoA ligase (rxn09444_c0), EC 6.2.1.2, 6.2.1.3
   ATP + CoA + octanoate => PPi + H+ + AMP + Octanoyl-CoA  (cytosol)
   Genes: AP012330_1_1550 or AP012330_1_813 or AP012330_1_875 or AP012330_1_995

22. fatty-acid--CoA ligase (octadecynoate) (rxn09447_c0), EC 6.2.1.2, 6.2.1.3
   ATP + CoA + octadecynoate => PPi + AMP + Octadecynoyl-CoA  (cytosol)
   Genes: AP012330_1_1550 or AP012330_1_813 or AP012330_1_875 or AP012330_1_995

23. acyl-coenzyme A ligase (rxn09449_c0), EC 6.2.1.2, 6.2.1.3
   ATP + CoA + ocdca => PPi + H+ + AMP + strcoa  (cytosol)
   Genes: AP012330_1_1550 or AP012330_1_813 or AP012330_1_875 or AP012330_1_995

24. acyl-coenzyme A ligase (rxn09452_c0), EC 6.2.1.2, 6.2.1.3
   ATP + CoA + ddca => PPi + H+ + AMP + Lauroyl-CoA  (cytosol)
   Genes: AP012330_1_1550 or AP012330_1_813 or AP012330_1_875 or AP012330_1_995

25. fatty-acid--CoA ligase (decanoate), peroxisomal (rxn09453_c0), EC 6.2.1.2, 6.2.1.3
   ATP + CoA + Decanoate => PPi + H+ + AMP + Decanoyl-CoA  (cytosol)
   Genes: AP012330_1_1550 or AP012330_1_813 or AP012330_1_875 or AP012330_1_995

26. fatty-acid--CoA ligase (Iso-C16:1) (rxn10019_c0), EC 6.2.1.2, 6.2.1.3
   ATP + CoA + Fatty acid (Iso-C16:1) <=> PPi + H+ + AMP + Iso-C16:1 CoA  (cytosol)
   Genes: AP012330_1_1550 or AP012330_1_813 or AP012330_1_875 or AP012330_1_995

27. fatty-acid--CoA ligase (anteiso-C17:1) (rxn10020_c0), EC 6.2.1.2, 6.2.1.3
   ATP + CoA + Fatty acid (Anteiso-C17:1) <=> PPi + H+ + AMP + Anteiso-C17:1 CoA  (cytosol)
   Genes: AP012330_1_1550 or AP012330_1_813 or AP012330_1_875 or AP012330_1_995

28. fatty-acid--CoA ligase (Iso-C17:1) (rxn10021_c0), EC 6.2.1.2, 6.2.1.3
   ATP + CoA + Fatty acid (Iso-C17:1) <=> PPi + H+ + AMP + Iso-C17:1 CoA  (cytosol)
   Genes: AP012330_1_1550 or AP012330_1_813 or AP012330_1_875 or AP012330_1_995

29. fatty-acid--CoA ligase (Iso-C14:0) (rxn10404_c0), EC 6.2.1.2, 6.2.1.3
   ATP + CoA + fa1 => PPi + AMP + Iso-C14:0 CoA  (cytosol)
   Genes: AP012330_1_1550 or AP012330_1_813 or AP012330_1_875 or AP012330_1_995

30. fatty-acid--CoA ligase (anteiso-C15:0) (rxn10405_c0), EC 6.2.1.2, 6.2.1.3
   ATP + CoA + fa4 => PPi + AMP + Anteiso-C15:0 CoA  (cytosol)
   Genes: AP012330_1_1550 or AP012330_1_813 or AP012330_1_875 or AP012330_1_995

31. fatty-acid--CoA ligase (Iso-C15:0) (rxn10406_c0), EC 6.2.1.2, 6.2.1.3
   ATP + CoA + fa3 => PPi + AMP + Iso-C15:0 CoA  (cytosol)
   Genes: AP012330_1_1550 or AP012330_1_813 or AP012330_1_875 or AP012330_1_995

32. fatty-acid--CoA ligase (Iso-C16:0) (rxn10407_c0), EC 6.2.1.2, 6.2.1.3
   ATP + CoA + fa6 => PPi + AMP + Iso-C16:0 CoA  (cytosol)
   Genes: AP012330_1_1550 or AP012330_1_813 or AP012330_1_875 or AP012330_1_995

33. fatty-acid--CoA ligase (Iso-C17:0) (rxn10409_c0), EC 6.2.1.2, 6.2.1.3
   ATP + CoA + fa11 => PPi + AMP + Iso-C17:0 CoA  (cytosol)
   Genes: AP012330_1_1550 or AP012330_1_813 or AP012330_1_875 or AP012330_1_995

34. acyl coa transferase (c18:1(c9)) (rxn12282_c0), EC 6.2.1.2, 6.2.1.3
   ATP + CoA + Oleate => PPi + H+ + AMP + cis-octadec-9-enoyl-coa  (cytosol)
   Genes: AP012330_1_1550 or AP012330_1_813 or AP012330_1_875 or AP012330_1_995

35. 4-Methyl-2-oxopentanoate decarboxylase (rxn13209_c0), EC 4.1.1.72
   H+ + 4MOP => CO2 + 3-Methylbutanal  (cytosol)